Lactobacillus oris PB013-T2-3 (Tjmoutinho/Lactobacillus): Terpenoid backbone biosynthesis
Organism: Limosilactobacillus oris
9 reactions and 8 genes.
The model file names no subsystems; reactions are grouped by the subsystem or pathway that their identifiers have in BiGG, VMH, KEGG or MetaCyc, so a group may be only a fragment of its pathway.

1. ATP:(R)-mevalonate 5-phosphotransferase (rxn01607_c), EC 2.7.1.36
   ATP + Mevalonic acid ⇌ ADP + H+ + 5-phosphomevalonate  (cytosol)
   Genes: 908339_._3_._peg_._1308 or 908339_._3_._peg_._68

2. ATP:(R)-5-phosphomevalonate phosphotransferase (rxn02322_c), EC 2.7.4.2
   ATP + H+ + 5-phosphomevalonate ⇌ ADP + 5-diphosphomevalonate  (cytosol)
   Genes: 908339_._3_._peg_._1310

3. ATP:(R)-5-diphosphomevalonate carboxy-lyase (adding ATP; isopentenyl-diphosphate-forming) (rxn00829_c), EC 4.1.1.33
   ATP + 5-diphosphomevalonate → ADP + Phosphate + CO2 + Isopentenyldiphosphate  (cytosol)
   Genes: 908339_._3_._peg_._1309

4. Isopentenyl-diphosphate delta3-delta2-isomerase (rxn00830_c), EC 5.3.3.2
   Isopentenyldiphosphate ⇌ DMAPP  (cytosol)
   Genes: 908339_._3_._peg_._1311

5. Dimethylallyl-diphosphate:isopentenyl-diphosphate (rxn01213_c), EC 2.5.1.1
   Isopentenyldiphosphate + DMAPP → PPi + H+ + Geranyldiphosphate  (cytosol)
   Genes: 908339_._3_._peg_._1375

6. Geranyl-diphosphate:isopentenyl-diphosphate geranyltrans-transferase (rxn01466_c), EC 2.5.1.10
   Isopentenyldiphosphate + Geranyldiphosphate → PPi + H+ + Farnesyldiphosphate  (cytosol)
   Genes: 908339_._3_._peg_._1375 or 908339_._3_._peg_._1375

7. Undecaprenyl diphosphate synthase (rxn09345_c), EC 2.5.1.31
   8 Isopentenyldiphosphate + Farnesyldiphosphate ⇌ 8 PPi + 8 H+ + Bactoprenyl diphosphate  (cytosol)
   Genes: 908339_._3_._peg_._441

8. (2E,6E)-farnesyl-diphosphate:isopentenyl-diphosphate farnesyltranstransferase (adding 3 isopentenyl units) (rxn13477_c), EC 2.5.1.83
   3 Isopentenyldiphosphate + Farnesyldiphosphate → 3 PPi + 3 H+ + all-trans-Hexaprenyl diphosphate  (cytosol)

9. (R)-Mevalonate:NAD+ oxidoreductase (CoA-acetylating) (rxn01500_c), EC 1.1.1.88
   2 NAD + CoA + Mevalonic acid ⇌ 2 NADH + 2 H+ + HMG-CoA  (cytosol)
   Genes: 908339_._3_._peg_._592

Genes: 908339_._3_._peg_._1311, 908339_._3_._peg_._1309, 908339_._3_._peg_._1308, 908339_._3_._peg_._68, 908339_._3_._peg_._592, 908339_._3_._peg_._1375, 908339_._3_._peg_._1310, 908339_._3_._peg_._441